De Novo Triacylglycerol Biosynthesis TG(18:4(6Z,9Z,12Z,15Z)/20:3(8Z,11Z,14Z)/22:2(13Z,16Z)) (SMP0067349, PW068359)

Organism: Mus musculus
Category: Metabolite Pathway / Metabolic

Description
A triglyceride (TG, triacylglycerol, TAG, or triacylglyceride) is an ester derived from glycerol and three fatty acids. Triglycerides are the main constituents of body fat in humans and other animals, as well as vegetable fat. They are also present in the blood to enable the bidirectional transference of adipose fat and blood glucose from the liver, and are a major component of human skin oils (Wikipedia). De novo biosynthesis of triglycerides is also known as the phosphatidic acid pathway, and it is mainly associated with the liver and adipose tissue. All membrane-localized enzymes are coloured dark green in the image. First, dihydroxyacetone phosphate (or glycerone phosphate) from glycolysis is used by the cytosolic enzyme glycerol-3-phosphate dehydrogenase [NAD(+)] to synthesize sn-glycerol 3-phosphate. Second, the mitochondrial outer membrane enzyme glycerol-3-phosphate acyltransferase esterifies an acyl-group to the sn-1 position of sn-glycerol 3-phosphate to form 1-acyl-sn-glycerol 3-phosphate (lysophosphatidic acid or LPA). The next three steps are localized to the endoplasmic reticulum membrane. The enzyme 1-acyl-sn-glycerol-3-phosphate acyltransferase converts LPA into phosphatidic acid (1,2-diacyl-sn-glycerol 3-phosphate) by esterifying an acyl-group to the sn-2 position of the glycerol backbone. Next, magnesium-dependent phosphatidate phosphatase catalyzes the conversion of phosphatidic acid into diacylglycerol. Last, the enzyme diacylglycerol O-acyltransferase synthesizes triacylglycerol from diacylglycerol and a fatty acyl-CoA.

Reactions
1. NADH + Dihydroxyacetone phosphate + Hydrogen Ion => NAD + Glycerol 3-phosphate; catalysed by Glycerol-3-phosphate dehydrogenase [NAD(+)], cytoplasmic (Gpd1)
2. Glycerol 3-phosphate + Stearidonoyl-CoA => Coenzyme A + LPA(18:4(6Z,9Z,12Z,15Z)/0:0); catalysed by Glycerol-3-phosphate acyltransferase 1, mitochondrial (Gpam)
3. Transport: LPA(18:4(6Z,9Z,12Z,15Z)/0:0) [Mitochondrial Outer Membrane] => LPA(18:4(6Z,9Z,12Z,15Z)/0:0) [Endoplasmic Reticulum Membrane]
4. Dihomo-gamma-Linolenoyl-CoA + LPA(18:4(6Z,9Z,12Z,15Z)/0:0) => Coenzyme A + PA(18:4(6Z,9Z,12Z,15Z)/20:3(8Z,11Z,14Z)); catalysed by 1-acyl-sn-glycerol-3-phosphate acyltransferase beta (Agpat2)
5. Water + PA(18:4(6Z,9Z,12Z,15Z)/20:3(8Z,11Z,14Z)) => DG(18:4(6Z,9Z,12Z,15Z)/20:3(8Z,11Z,14Z)/0:0) + Phosphate; catalysed by Phosphatidate phosphatase LPIN1 (Lpin1)
6. DG(18:4(6Z,9Z,12Z,15Z)/20:3(8Z,11Z,14Z)/0:0) + Docosadienoyl-CoA => Coenzyme A + TG(18:4(6Z,9Z,12Z,15Z)/20:3(8Z,11Z,14Z)/22:2(13Z,16Z)); catalysed by Diacylglycerol O-acyltransferase 1 (Dgat1)

Linked pathways
Glycolysis via Dihydroxyacetone phosphate

Proteins
Diacylglycerol O-acyltransferase 1 (Dgat1, Q9Z2A7); Glycerol-3-phosphate acyltransferase 1, mitochondrial (Gpam, Q61586); Phosphatidate phosphatase LPIN1 (Lpin1, Q91ZP3); 1-acyl-sn-glycerol-3-phosphate acyltransferase beta (Agpat2, Q8K3K7); Glycerol-3-phosphate dehydrogenase [NAD(+)], cytoplasmic (Gpd1, P13707)

Metabolites
Coenzyme A; DG(18:4(6Z,9Z,12Z,15Z)/20:3(8Z,11Z,14Z)/0:0); Dihomo-gamma-Linolenoyl-CoA; Dihydroxyacetone phosphate; Docosadienoyl-CoA; Glycerol 3-phosphate; Hydrogen Ion; LPA(18:4(6Z,9Z,12Z,15Z)/0:0); NAD; NADH; PA(18:4(6Z,9Z,12Z,15Z)/20:3(8Z,11Z,14Z)); Phosphate; Stearidonoyl-CoA; TG(18:4(6Z,9Z,12Z,15Z)/20:3(8Z,11Z,14Z)/22:2(13Z,16Z)); Water

References
PMID 8944226, PMID 3027100, PMID 3755721, PMID 3015943, PMID 11792863, PMID 11138012, PMID 16141072